Cardiolipin Biosynthesis CL(22:5(4Z,7Z,10Z,13Z,16Z)/16:0/16:0/16:0) (SMP0313279)

Organism: Mus musculus
Category: Metabolite Pathway / Metabolic

Description
Cardiolipin (CL) is an important component of the inner mitochondrial membrane where it constitutes about 20% of the total lipid composition. It is essential for the optimal function of numerous enzymes that are involved in mitochondrial energy metabolism (Wikipedia). Cardiolipin biosynthesis occurs mainly in the mitochondria, but there also exists an alternative synthesis route for CDP-diacylglycerol that takes place in the endoplasmic reticulum. This second route may supplement this pathway. All membrane-localized enzymes are coloured dark green in the image. First, dihydroxyacetone phosphate (or glycerone phosphate) from glycolysis is used by the cytosolic enzyme glycerol-3-phosphate dehydrogenase [NAD(+)] to synthesize sn-glycerol 3-phosphate. Second, the mitochondrial outer membrane enzyme glycerol-3-phosphate acyltransferase esterifies an acyl-group to the sn-1 position of sn-glycerol 3-phosphate to form 1-acyl-sn-glycerol 3-phosphate (lysophosphatidic acid or LPA). Third, the enzyme 1-acyl-sn-glycerol-3-phosphate acyltransferase converts LPA into phosphatidic acid (PA or 1,2-diacyl-sn-glycerol 3-phosphate) by esterifying an acyl-group to the sn-2 position of the glycerol backbone. PA is then transferred to the inner mitochondrial membrane to continue cardiolipin synthesis. Fourth, magnesium-dependent phosphatidate cytidylyltransferase catalyzes the conversion of PA into CDP-diacylglycerol. Fifth, CDP-diacylglycerol--glycerol-3-phosphate 3-phosphatidyltransferase synthesizes phosphatidylglycerophosphate (PGP). Sixth, phosphatidylglycerophosphatase and protein-tyrosine phosphatase dephosphorylates PGP to form phosphatidylglycerol (PG). Last, cardiolipin synthase catalyzes the synthesis of cardiolipin by transferring a phosphatidyl group from a second CDP-diacylglycerol to PG. It requires a divalent metal cation cofactor.

Reactions among these elements
1. Cytidine triphosphate + PA(22:5(4Z,7Z,10Z,13Z,16Z)/16:0) => Pyrophosphate + CDP-DG(22:5(4Z,7Z,10Z,13Z,16Z)/16:0); catalysed by Phosphatidate cytidylyltransferase 2 (Cds2)
2. Dihydroxyacetone phosphate + NADH => Glycerol 3-phosphate + NAD; catalysed by Glycerol-3-phosphate dehydrogenase [NAD(+)], cytoplasmic (Gpd1)
3. CDP-DG(22:5(4Z,7Z,10Z,13Z,16Z)/16:0) + Glycerol 3-phosphate => PGP(22:5(4Z,7Z,10Z,13Z,16Z)/16:0) + Cytidine monophosphate; catalysed by CDP-diacylglycerol--glycerol-3-phosphate 3-phosphatidyltransferase, mitochondrial (Pgs1)
4. Osbondoyl-CoA + Glycerol 3-phosphate => Coenzyme A + LysoPA(22:5(4Z,7Z,10Z,13Z,16Z)/0:0); catalysed by Glycerol-3-phosphate acyltransferase (Gpam)

Proteins
Glycerol-3-phosphate dehydrogenase [NAD(+)], cytoplasmic (Gpd1, P13707); Glycerol-3-phosphate dehydrogenase [NAD(+)], cytoplasmic (Gpd1, Q5DTS5); 1-Acyl-sn-glycerol-3-phosphate acyltransferase epsilon (Agpat5, Q9D1E8); 1-acyl-sn-glycerol-3-phosphate acyltransferase epsilon (Agpat5, Q8CGN6); Phosphatidate cytidylyltransferase 2 (Cds2, Q99L43); Phosphatidate cytidylyltransferase 2 (Cds2, Q6NSU1); CDP-diacylglycerol--glycerol-3-phosphate 3-phosphatidyltransferase, mitochondrial (Pgs1, Q8BHF7); CDP-diacylglycerol--glycerol-3-phosphate 3-phosphatidyltransferase, mitochondrial (Pgs1, Q8R4R7); Phosphatidylglycerophosphatase and protein-tyrosine phosphatase 1 (Ptpmt1, Q66GT5); Phosphatidylglycerophosphatase and protein-tyrosine phosphatase 1 (Ptpmt1, Q9D622); Glycerol-3-phosphate acyltransferase; Cardiolipin synthase

Genes in the diagram
Gpam, Crls1

Metabolites
CDP-DG(16:0/16:0); CDP-DG(22:5(4Z,7Z,10Z,13Z,16Z)/16:0); Coenzyme A; Cytidine monophosphate; Cytidine triphosphate; Dihydroxyacetone phosphate; Glycerol 3-phosphate; Hydrogen Ion; LysoPA(22:5(4Z,7Z,10Z,13Z,16Z)/0:0); NAD; NADH; Osbondoyl-CoA; PA(22:5(4Z,7Z,10Z,13Z,16Z)/16:0); PG(16:0/16:0); PGP(22:5(4Z,7Z,10Z,13Z,16Z)/16:0); Phosphate; Pyrophosphate; Water

References
PMID 3027100, PMID 3755721, PMID 3015943, PMID 1721057, PMID 16682971, PMID 16141072